Glycerophospholipid metabolism in an organism or community that the file does not name
Subsystem of WT_bin_22_pep (JianfengLiu1/Biohydrogen_GEMs_iMeta), a genome-scale metabolic model of an organism or community that the file does not name. It holds 29 reactions and 9 genes.
The model file names no subsystems; reactions are grouped by the subsystem or pathway that their identifiers have in BiGG, VMH, KEGG or MetaCyc, so a group may be only a fragment of its pathway.

1. Acyl-(acyl carrier protein):phosphate acyltransferase (C12:0)
   Dodecanoyl-ACP (n-C12:0ACP) + H+ + Phosphate → Acyl carrier protein + Dodecanoly-phosphate (n-C12:0)  (cytosol)
   Genes: WT_bin_22_GM000115 or (WT_bin_22_GM000115 and WT_bin_22_GM000792)

2. Acyl-phosphate:glycerol-3-phosphate acyltransferase (C12:0)
   Dodecanoly-phosphate (n-C12:0) + Glycerol 3-phosphate → 1-dodecanoyl-sn-glycerol 3-phosphate + H+ + Phosphate  (cytosol)
   Genes: WT_bin_22_GM001245

3. 1-tetradecanoyl-sn-glycerol 3-phosphate O-acyltransferase (n-C12:0), EC 2.3.1.51
   1-dodecanoyl-sn-glycerol 3-phosphate + Dodecanoyl-ACP (n-C12:0ACP) → Acyl carrier protein + 1,2-didodecanoyl-sn-glycerol 3-phosphate  (cytosol)
   Genes: WT_bin_22_GM000262

4. CDP-diacylglycerol synthetase (n-C12:0), EC 2.7.7.41
   CTP + H+ + 1,2-didodecanoyl-sn-glycerol 3-phosphate → CDP-1,2-didodecanoylglycerol + Diphosphate  (cytosol)
   Genes: WT_bin_22_GM001103

5. Phosphatidylglycerol synthase (n-C12:0), EC 2.7.8.5
   CDP-1,2-didodecanoylglycerol + Glycerol 3-phosphate → CMP + H+ + Phosphatidylglycerophosphate (didodecanoyl, n-C12:0)  (cytosol)
   Genes: WT_bin_22_GM000345

6. Phosphatidylglycerol phosphate phosphatase (n-C14:0), EC 3.1.3.27
   H2O + Phosphatidylglycerophosphate (didodecanoyl, n-C12:0) → Phosphatidylglycerol (didodecanoyl, n-C12:0) + Phosphate  (cytosol)

7. Acyl-(acyl carrier protein):phosphate acyltransferase (C14:1)
   H+ + Phosphate + Cis-tetradec-7-enoyl-[acyl-carrier protein] (n-C14:1) → Acyl carrier protein + Tetradecanoyl-phosphate (n-C14:1)  (cytosol)
   Genes: WT_bin_22_GM000115 or (WT_bin_22_GM000115 and WT_bin_22_GM000792)

8. Acyl-phosphate:glycerol-3-phosphate acyltransferase (C14:1)
   Glycerol 3-phosphate + Tetradecanoyl-phosphate (n-C14:1) → 1-tetradec-7-enoyl-sn-glycerol 3-phosphate + H+ + Phosphate  (cytosol)
   Genes: WT_bin_22_GM001245

9. 1-tetradec-7-enoyl-sn-glycerol 3-phosphate O-acyltransferase (n-C14:1), EC 2.3.1.51
   1-tetradec-7-enoyl-sn-glycerol 3-phosphate + Cis-tetradec-7-enoyl-[acyl-carrier protein] (n-C14:1) → Acyl carrier protein + 1,2-ditetradec-7-enoyl-sn-glycerol 3-phosphate  (cytosol)
   Genes: WT_bin_22_GM000262

10. CDP-diacylglycerol synthetase (n-C14:1), EC 2.7.7.41
   CTP + H+ + 1,2-ditetradec-7-enoyl-sn-glycerol 3-phosphate → CDP-1,2-ditetradec-7-enoylglycerol + Diphosphate  (cytosol)
   Genes: WT_bin_22_GM001103

11. Phosphatidylserine syntase (n-C14:1)
   CDP-1,2-ditetradec-7-enoylglycerol + L-Serine → CMP + H+ + Phosphatidylserine (ditetradec-7-enoyl, n-C14:1)  (cytosol)
   Genes: WT_bin_22_GM000670

12. Phosphatidylserine decarboxylase (n-C14:1)
   H+ + Phosphatidylserine (ditetradec-7-enoyl, n-C14:1) → CO2 + Phosphatidylethanolamine (ditetradec-7-enoyl, n-C14:1)  (cytosol)
   Genes: WT_bin_22_GM000294

13. Acyl-(acyl carrier protein):phosphate acyltransferase (C16:1)
   H+ + Cis-hexadec-9-enoyl-[acyl-carrier protein] (n-C16:1) + Phosphate → Acyl carrier protein + Hexadecanoyl-phosphate (n-C16:1)  (cytosol)
   Genes: WT_bin_22_GM000115 or (WT_bin_22_GM000115 and WT_bin_22_GM000792)

14. Acyl-phosphate:glycerol-3-phosphate acyltransferase (C16:1)
   Glycerol 3-phosphate + Hexadecanoyl-phosphate (n-C16:1) → 1-hexadec-9-enoyl-sn-glycerol 3-phosphate + H+ + Phosphate  (cytosol)
   Genes: WT_bin_22_GM001245

15. 1-hexadec-7-enoyl-sn-glycerol 3-phosphate O-acyltransferase (n-C16:1), EC 2.3.1.51
   1-hexadec-9-enoyl-sn-glycerol 3-phosphate + Cis-hexadec-9-enoyl-[acyl-carrier protein] (n-C16:1) → Acyl carrier protein + 1,2-dihexadec-9-enoyl-sn-glycerol 3-phosphate  (cytosol)
   Genes: WT_bin_22_GM000262

16. CDP-diacylglycerol synthetase (n-C16:1), EC 2.7.7.41
   CTP + H+ + 1,2-dihexadec-9-enoyl-sn-glycerol 3-phosphate → CDP-1,2-dihexadec-9-enoylglycerol + Diphosphate  (cytosol)
   Genes: WT_bin_22_GM001103

17. Phosphatidylserine syntase (n-C16:1), EC 2.7.8.8
   CDP-1,2-dihexadec-9-enoylglycerol + L-Serine → CMP + H+ + Phosphatidylserine (dihexadec-9-enoyl, n-C16:1)  (cytosol)
   Genes: WT_bin_22_GM000670

18. Phosphatidylserine decarboxylase (n-C16:1), EC 4.1.1.65
   H+ + Phosphatidylserine (dihexadec-9-enoyl, n-C16:1) → CO2 + Phosphatidylethanolamine (dihexadec-9enoyl, n-C16:1)  (cytosol)
   Genes: WT_bin_22_GM000294

19. Glycerol-3-phosphate acyltransferase (C12:0), EC 2.3.1.15
   Dodecanoyl-ACP (n-C12:0ACP) + Glycerol 3-phosphate → 1-dodecanoyl-sn-glycerol 3-phosphate + Acyl carrier protein  (cytosol)
   Genes: WT_bin_22_GM000115

20. Glycerol-3-phosphate acyltransferase (C14:1), EC 2.3.1.15
   Glycerol 3-phosphate + Cis-tetradec-7-enoyl-[acyl-carrier protein] (n-C14:1) → 1-tetradec-7-enoyl-sn-glycerol 3-phosphate + Acyl carrier protein  (cytosol)
   Genes: WT_bin_22_GM000115

21. Glycerol-3-phosphate acyltransferase (C16:1), EC 2.3.1.15
   Glycerol 3-phosphate + Cis-hexadec-9-enoyl-[acyl-carrier protein] (n-C16:1) → 1-hexadec-9-enoyl-sn-glycerol 3-phosphate + Acyl carrier protein  (cytosol)
   Genes: WT_bin_22_GM000115

22. Phospholipase A2 (phosphatidylethanolamine, n-C14:1) (periplasm)
   H2O + Phosphatidylethanolamine (ditetradec-7-enoyl, n-C14:1) → 1-Acyl-sn-glycero-3-phosphoethanolamine (n-C14:1) + H+ + Tetradecenoate (n-C14:1)  (periplasm)

23. Lysophospholipase L1 (2-acylglycerophosphoethanolamine, n-C14:1) (periplasm)
   1-Acyl-sn-glycero-3-phosphoethanolamine (n-C14:1) + H2O → Sn-Glycero-3-phosphoethanolamine + H+ + Tetradecenoate (n-C14:1)  (periplasm)

24. Phospholipase A2 (phosphatidylethanolamine, n-C16:1) (periplasm)
   H2O + Phosphatidylethanolamine (dihexadec-9enoyl, n-C16:1) → 1-Acyl-sn-glycero-3-phosphoethanolamine (n-C16:1) + H+ + Hexadecenoate (n-C16:1)  (periplasm)

25. Lysophospholipase L1 (2-acylglycerophosphoethanolamine, n-C16:1) (periplasm)
   1-Acyl-sn-glycero-3-phosphoethanolamine (n-C16:1) + H2O → Sn-Glycero-3-phosphoethanolamine + H+ + Hexadecenoate (n-C16:1)  (periplasm)
   Genes: WT_bin_22_GM000969

26. Cardiolipin hydrolase (periplasm, n-C12:0)
   Cardiolipin (tetradodecanoyl, n-C12:0) + H2O → H+ + 1,2-didodecanoyl-sn-glycerol 3-phosphate + Phosphatidylglycerol (didodecanoyl, n-C12:0)  (periplasm)

27. Phospholipase A2 (phosphatidate, n-C12:0) (periplasm), EC 3.1.1.4
   H2O + 1,2-didodecanoyl-sn-glycerol 3-phosphate → 1-dodecanoyl-sn-glycerol 3-phosphate + Dodecanoate (n-C12:0) + H+  (periplasm)

28. Lysophospholipase L1 (2-acylglycerophosphotidate, n-C12:0) (periplasm), EC 3.1.1.5
   1-dodecanoyl-sn-glycerol 3-phosphate + H2O → Dodecanoate (n-C12:0) + Glycerol 3-phosphate + H+  (periplasm)

29. Cardiolipin synthase (periplasmic, n-C12:0)
   2 Phosphatidylglycerol (didodecanoyl, n-C12:0) ⇌ Cardiolipin (tetradodecanoyl, n-C12:0) + Glycerol  (periplasm)